Fatty acid oxidation in Homo sapiens (part 1 of 3)
Subsystem of blankName (saracardoso/Metabolic_Models), a genome-scale metabolic model of Homo sapiens. It holds 455 reactions and 65 genes.

- ocosatetraenoylcarnitine [cytosol] <=> ocosatetraenoylcarnitine [mitochondria]. Transport into the Mitochondria (Carnitine), encoded by SLC25A20.
- H2O + NAD+ + 2(S)-pristanal => 2 H+ + NADH + pristanic acid in the cytosol. Aldehyde Dehydrogenase (Pristanal, NAD), encoded by ALDH3A2. PMID 11591435, 8528251.
- ATP + CoA + pristanic acid => AMP + PPi + Pristanoyl Coenzyme A in the cytosol. Fatty-Acid- Coenzyme A Ligase (EC 6.2.1.3), encoded by SLC27A2. PMID 11591435.
- eicosanoylcarnitine [cytosol] <=> eicosanoylcarnitine [mitochondria]. Transport into the Mitochondria (Carnitine), encoded by SLC25A20.
- L-palmitoylcarnitine [cytosol] <=> L-palmitoylcarnitine [mitochondria]. C160 Transport into the Mitochondria, encoded by SLC25A20. PMID 14598172.
- palmitoleoyl-carnitine [cytosol] <=> palmitoleoyl-carnitine [mitochondria]. C161 Transport into the Mitochondria (EC 2.3.1.21), encoded by SLC25A20.
- stearoylcarnitine [cytosol] <=> stearoylcarnitine [mitochondria]. C180 Transport into the Mitochondria, encoded by SLC25A20. PMID 14598172.
- arachidonyl-carnitine [cytosol] <=> arachidonyl-carnitine [mitochondria]. Arachidonic Acid Transport into the Mitochondria, encoded by SLC25A20. PMID 14598172.
- docosahexaenoylcarnitine [cytosol] <=> docosahexaenoylcarnitine [mitochondria]. C226 Transport into the Mitochondria, no gene assigned. PMID 14598172.
- (7Z,10Z,13Z,16Z,19Z)-docosapentaenoylcarnitine [cytosol] <=> (7Z,10Z,13Z,16Z,19Z)-docosapentaenoylcarnitine [mitochondria]. Transport into the Mitochondria (Carnitine), encoded by SLC25A20.
- (4Z,7Z,10Z,13Z,16Z)-docosapentaenoylcarnitine [cytosol] <=> (4Z,7Z,10Z,13Z,16Z)-docosapentaenoylcarnitine [mitochondria]. Transport into the Mitochondria (Carnitine) (EC 3.5.4.12), encoded by SLC25A20.
- eicosatrienoylcarnitine [cytosol] <=> eicosatrienoylcarnitine [mitochondria]. Transport into the Mitochondria (Carnitine), encoded by SLC25A20.
- 2,6-dimethylheptanoyl-carnitine [cytosol] => 2,6-dimethylheptanoyl-carnitine [mitochondria]. Transport of 2, 6 Dimethylheptanoyl Carnitine, Mitochondrial (EC 2.5.1.1), no gene assigned. Closed in the default model.
- 4,8-dimethylnonanoylcarnitine [cytosol] => 4,8-dimethylnonanoylcarnitine [mitochondria]. 4, 8 Dimethylnonanoyl Carnitine Transport, Mitochondrial (EC 2.3.1.21), no gene assigned. PMID 9299016, 9819701. Closed in the default model.
- (8Z,11Z,14Z,17Z)-eicosatetraenoylcarnitine [cytosol] <=> (8Z,11Z,14Z,17Z)-eicosatetraenoylcarnitine [mitochondria]. Transport of 8Z,11Z,14Z,17Z-Eicosatetraenoylcarnitine, Mitochondrial, encoded by SLC25A20.
- ATP + CoA + elaidate <=> (2E)-octadecenoyl-CoA + AMP + PPi in the cytosol. Fatty-Acid- Coenzyme A Ligase (EC 6.2.1.3), encoded by ACSL1. PMID 15292367.
- (2E)-octadecenoyl-CoA + L-carnitine => (9E)-octadecenoylcarnitine + CoA in the cytosol. Carnitine O-Palmitoyltransferase (EC 2.3.1.21), encoded by CPT1A or CPT1C or CPT1B. Closed in the default model.
- (9E)-octadecenoylcarnitine [cytosol] <=> (9E)-octadecenoylcarnitine [mitochondria]. Transport of (9E)-Octadecenoylcarnitine, Mitochondrial (EC 2.3.1.21), encoded by SLC25A20.
- (9E)-octadecenoylcarnitine + CoA <=> (2E)-octadecenoyl-CoA + L-carnitine in the mitochondria. Carnitine Transferase (EC 2.6.1.1), encoded by CPT2.
- (2E)-octadecenoyl-CoA + 5 CoA + 4 FAD + 5 H2O + 5 NAD+ => 5 acetyl-CoA + 4 FADH2 + 5 H+ + 5 NADH + octanoyl-CoA in the mitochondria. Beta Oxidation Fatty Acid (EC 4.2.1.74), encoded by ACADM or ACADS. Closed in the default model.
- CoA + 3-Oxo-Cis-8-Tetradecenoyl Coenzyme A <=> acetyl-CoA + Cis-6-Dodecenoyl Coenzyme A in the mitochondria. Acetyl Coenzyme A C-Acyltransferase (EC 2.3.1.16), encoded by HADHA or HADHB or ACAA2. PMID 10407780, 7775433.
- O2 + Cis-6-Dodecenoyl Coenzyme A => H2O2 + trans,cis-lauro-2,6-dienoyl-CoA in the mitochondria. Acyl Coenzyme A Oxidase (EC 1.3.3.6), encoded by ACOX1. PMID 11356164, 7775433.
- 3 CoA + 3 FAD + 3 H2O + 3 NAD+ + octanoyl-CoA => 4 acetyl-CoA + 3 FADH2 + 3 H+ + 3 NADH in the mitochondria. Beta Oxidation of Med/Long Chain Fatty Acid (EC 1.3.99.3), encoded by ACADM or ACADS. PMID 2565344, 3035565. Closed in the default model.
- NADP+ + octanoyl-CoA <=> (2E)-octenoyl-CoA + H+ + NADPH in the mitochondria. Trans-Oct-2-Enoyl Coenzyme A Reductase (EC 1.3.1.38), encoded by PECR or MECR. PMID 12654921.
- octanoyl-CoA + ubiquinone => (2E)-octenoyl-CoA + ubiquinol in the mitochondria. Acyl-CoA Oxidase (EC 1.3.3.6), encoded by ACOX3 or ACOX1. PMID 17603022, 1774065, 3597357, 6240978, 7876265. Closed in the default model.
- CoA + FAD + H2O + NAD+ + octanoyl-CoA => acetyl-CoA + FADH2 + H+ + hexanoyl-CoA + NADH in the mitochondria. Fatty Acid Beta Oxidation (C8->C6), Mitochondrial, encoded by ACADM and ECHS1 and HADH and ACAA2. PMID 20195903, 20490924, 17143551.
- hexanoyl-CoA + ubiquinone => (2E)-hexenoyl-CoA + ubiquinol in the mitochondria. Acyl-CoA Oxidase (EC 1.3.3.6), encoded by ACOX3 or ACOX1. PMID 17603022, 1774065, 3597357, 6240978, 7876265. Closed in the default model.
- (2E)-hexenoyl-CoA + H+ + NADPH => hexanoyl-CoA + NADP+ in the mitochondria. Trans-Hex-2-Enoyl Coenzyme A Reductase (EC 1.3.1.38), encoded by PECR or MECR. PMID 12654921. Closed in the default model.
- CoA + FAD + H2O + hexanoyl-CoA + NAD+ => acetyl-CoA + butyryl-CoA + FADH2 + H+ + NADH in the mitochondria. Fatty Acid Beta Oxidation (C6->C4), Mitochondrial, encoded by ACADM and ECHS1 and HADH and ACAA2. PMID 20195903, 20490924, 17143551.
- butyryl-CoA + CoA + FAD + H2O + NAD+ => 2 acetyl-CoA + FADH2 + H+ + NADH in the mitochondria. Fatty Acid Beta Oxidation (C4->C2), Mitochondrial, encoded by ACADS and ECHS1 and HADH and ACAA2. PMID 20195903, 20490924, 17143551.
- H2O + hexanoyl-CoA => CoA + H+ + Hexanoate (N-C6:0) in the mitochondria. Acyl-Coenzyme A Hydrolase, Mitochondrial, no gene assigned. Closed in the default model.
- (2E)-hexenoyl-CoA + CoA + H2O + NAD+ => acetyl-CoA + butyryl-CoA + H+ + NADH in the mitochondria. Fatty Acid Beta Oxidation (C6:1->C4:0), Mitochondrial, encoded by ECHS1 and HADH and ACAA2. PMID 20195903, 20490924, 17143551.
- CoA + hexadecenoylcarnitine(9) <=> (2E)-hexadecenoyl-CoA + L-carnitine in the mitochondria. C161 Transport into the Mitochondria (EC 2.3.1.21), encoded by CPT2.
- (2E)-hexadecenoyl-CoA + 4 CoA + 3 FAD + 4 H2O + 4 NAD+ => 4 acetyl-CoA + 3 FADH2 + 4 H+ + 4 NADH + octanoyl-CoA in the mitochondria. Beta Oxidation Fatty Acid (EC 4.2.1.74), encoded by ACADM or ACADS. Closed in the default model.
- CoA + octadecenoylcarnitine(5) <=> L-carnitine + oleoyl-CoA in the mitochondria. Transport of Octadecenoyl Coenzyme A into Mitochondrial Matrix (EC 2.3.1.21), encoded by CPT2. PMID 1528846, 1988962.
- CoA + Alpha-Linolenyl Carnitine <=> L-carnitine + linolenoyl-CoA in the mitochondria. Carnitine Transferase, encoded by CPT2.
- CoA + (9Z,12Z,15Z,18Z,21Z)-tetracosapentaenoylcarnitine <=> L-carnitine + (9Z,12Z,15Z,18Z,21Z)-tetracosapentaenoyl-CoA in the mitochondria. Carnitine Transferase, encoded by CPT2.
- CoA + (6Z,9Z,12Z,15Z,18Z)-tetracosapentaenoylcarnitine <=> L-carnitine + (6Z,9Z,12Z,15Z,18Z)-tetracosapentaenoyl-CoA in the mitochondria. Carnitine Transferase, encoded by CPT2.
- CoA + (9Z,12Z,15Z,18Z)-tetracosatetraenoylcarnitine <=> L-carnitine + (9Z,12Z,15Z,18Z)-tetracosatetraenoyl-CoA in the mitochondria. Carnitine Transferase (EC 3.6.1.15), encoded by CPT2.
- L-carnitine [mitochondria] + propanoyl-CoA [cytosol] => L-carnitine [cytosol] + propanoyl-CoA [mitochondria]. Active Transport, no gene assigned. PMID 12133002, 4475632, 5810070. Closed in the default model.
- L-carnitine + (2E)-hexadecenoyl-CoA <=> CoA + hexadecenoylcarnitine(9) in the cytosol. Carnitine O-Palmitoyltransferase (EC 2.3.1.21), encoded by CPT1A or CPT1C or CPT1B.
- hexadecenoylcarnitine(9) [cytosol] <=> hexadecenoylcarnitine(9) [mitochondria]. C161 Transport into the Mitochondria (EC 2.3.1.21), encoded by SLC25A20.
- L-carnitine + oleoyl-CoA => CoA + octadecenoylcarnitine(5) in the cytosol. Transport of Octadecenoyl Coenzyme A into Mitochondrial Matrix (EC 2.3.1.21), encoded by CPT1A or CPT1C or CPT1B. PMID 1988962. Closed in the default model.
- octadecenoylcarnitine(5) [cytosol] <=> octadecenoylcarnitine(5) [mitochondria]. C181 Transport into the Mitochondria (EC 2.3.1.21), encoded by SLC25A20. PMID 14598172.
- CoA + octadecenoylcarnitine(5) <=> L-carnitine + oleoyl-CoA in the cytosol. Carnitine Octadecenoyl Transferase, no gene assigned. PMID 21749716.
- L-carnitine + linolenoyl-CoA <=> CoA + Alpha-Linolenyl Carnitine in the cytosol. Carnitine O-Palmitoyltransferase (EC 2.3.1.21), encoded by CPT1A or CPT1C or CPT1B.
- Alpha-Linolenyl Carnitine [cytosol] <=> Alpha-Linolenyl Carnitine [mitochondria]. Transport into the Mitochondria (Carnitine), encoded by SLC25A20.
- decanoyl-CoA + L-carnitine <=> CoA + Decanoyl Carnitine in the cytosol. Production of Decanoylcarnitine, encoded by CPT1A or CPT1C or CPT1B. PMID 18767270, 18075239.
- Decanoyl Carnitine [cytosol] => Decanoyl Carnitine [extracellular]. Transport of Decanoyl Carnitine into Extra Cellular Space, no gene assigned. PMID 19720082. Closed in the default model.
- L-carnitine + Sebacoyl Coenzyme A => CoA + Sebacoyl Carnitine in the cytosol. Production of Sebacoylcarnitine, encoded by CPT1A or CPT1C or CPT1B. PMID 20173117. Closed in the default model.
- Sebacoyl Carnitine [peroxisome] <=> Sebacoyl Carnitine [cytosol]. Transport of Sebacoyl Carnitine into Cytosol, encoded by SLC25A20. PMID 18264800.
- Sebacoyl Carnitine [cytosol] => Sebacoyl Carnitine [extracellular]. Transport of Sebacoyl Carnitine into Extra Cellular Space, no gene assigned. PMID 6959231, 3119938. Closed in the default model.
- L-carnitine + (S)-hydroxydecanoyl-CoA <=> CoA + 3-Hydroxydecanoylcarnitine in the cytosol. Production of 3-Ohdecanoylcarnitinec, encoded by CPT1A or CPT1C or CPT1B. PMID 10657396, 15794660.
- 3-Hydroxydecanoylcarnitine [cytosol] => 3-Hydroxydecanoylcarnitine [extracellular]. Transport of 3-Hydroxydecanoyl Carnitine into Extra Cellular Space, no gene assigned. PMID 19720082. Closed in the default model.
- lauroyl-CoA + L-carnitine => CoA + Lauroyl Carnitine in the cytosol. Production of Dodecanoylcarnitine, encoded by CPT1A or CPT1C or CPT1B. PMID 12828998, 9498103, 3955080. Closed in the default model.
- Lauroyl Carnitine [cytosol] => Lauroyl Carnitine [extracellular]. Transport of Lauroyl Carnitine into Extra Cellular Space, no gene assigned. PMID 21463612, 12828998, 9498103, 20026021. Closed in the default model.
- L-carnitine + (S)-3-hydroxydodecanoyl-CoA <=> CoA + 3-Hydroxydodecanoylcarnitine in the cytosol. Production of 3-Ohdodecanoylcarnitinec, encoded by CPT1A or CPT1C or CPT1B. PMID 10657396, 15794660.
- 3-Hydroxydodecanoylcarnitine [cytosol] => 3-Hydroxydodecanoylcarnitine [extracellular]. Transport of 3-Hydroxydodecanoyl Carnitine into Extra Cellular Space, no gene assigned. PMID 15535801. Closed in the default model.
- L-carnitine + myristoyl-CoA <=> CoA + tetradecanoylcarnitine in the cytosol. Production of Myristoylcarnitine, encoded by CPT1A or CPT1C or CPT1B. PMID 19137688, 15653102, 12403251.
- L-carnitine + 3-Hydroxy Tetradecenoyl-7 Coenzyme A <=> CoA + 3-Hydroxy Tetradecenoyl-7-Carnitine in the cytosol. Production of 3-Hydroxytetradecenoyl Carnitine, encoded by CPT1A or CPT1C or CPT1B. PMID 21281499.
- 3-Hydroxy Tetradecenoyl-7-Carnitine [cytosol] => 3-Hydroxy Tetradecenoyl-7-Carnitine [extracellular]. Excretion of 3-Hydroxy Tetradecenoyl-7-Carnitine, no gene assigned. PMID 21281499. Closed in the default model.
- L-carnitine + Tetradecadienoyl Coenzyme A => CoA + Tetradecadienoyl Carnitine in the cytosol. Production of Tetradecadienoylcarnitine, encoded by CPT1A or CPT1C or CPT1B. PMID 11433098. Closed in the default model.
- Tetradecadienoyl Carnitine [cytosol] => Tetradecadienoyl Carnitine [extracellular]. Transport of Tetradecadienoyl Carnitine into Extra Cellular Space, no gene assigned. PMID 19720082. Closed in the default model.
- L-carnitine + 3-Hydroxy Trans5,8Tetradecadienoyl Coenzyme A <=> CoA + 3-Hydroxy Trans5,8Tetradecadienoyl Carnitine in the cytosol. Production of 3-Hydroxytetradeca Dienoyl Carnitine, encoded by CPT1A or CPT1C or CPT1B. PMID 21281499.
- 3-Hydroxy Trans5,8Tetradecadienoyl Carnitine [cytosol] => 3-Hydroxy Trans5,8Tetradecadienoyl Carnitine [extracellular]. Excretion of 3-Hydroxy Trans5,8Tetradecadienoyl Carnitine, no gene assigned. PMID 21281499. Closed in the default model.
- L-carnitine + (S)-3-hydroxytetradecanoyl-CoA <=> CoA + 3-Hydroxy-Tetradecanoyl Carnitine in the cytosol. Production of 3-Hydroxytetradecanoylcarnitine, encoded by CPT1A or CPT1C or CPT1B. PMID 15896654.
- 3-Hydroxy-Tetradecanoyl Carnitine [cytosol] => 3-Hydroxy-Tetradecanoyl Carnitine [extracellular]. Transport of 3-Hydroxy-Tetradecanoyl Carnitine into Extra Cellular Space, no gene assigned. PMID 20583174. Closed in the default model.
- L-carnitine + 3-Hydroxyhexadecenoyl Coenzyme A <=> CoA + 3-Hydroxyhexadecenoylcarnitine in the cytosol. Production of 3-Hydroxyhexadecenoylcarnitine, encoded by CPT1A or CPT1C or CPT1B. PMID 15794660.
- 3-Hydroxyhexadecenoylcarnitine [cytosol] => 3-Hydroxyhexadecenoylcarnitine [extracellular]. Transport of 3-Hydroxyhexadecenoyl Carnitine into Extra Cellular Space, no gene assigned. PMID 19720082. Closed in the default model.
- L-carnitine + 3-Hydroxy Trans7,10-Hexadecadienoyl Coenzyme A <=> CoA + 3-Hydroxy Trans7,10-Hexadecadienoyl Carnitine in the cytosol. Production of 3-Hydroxy Hexadecadienoyl Carnitine, encoded by CPT1A or CPT1C or CPT1B. PMID 21281499.
- 3-Hydroxy Trans7,10-Hexadecadienoyl Carnitine [cytosol] => 3-Hydroxy Trans7,10-Hexadecadienoyl Carnitine [extracellular]. Excretion of 3-Hydroxy Trans7,10-Hexadecadienoyl Carnitine, no gene assigned. PMID 21281499. Closed in the default model.
- L-carnitine + Hexadecanedioyl Coenzyme A <=> CoA + Hexadecanedioic Acid Mono-L-Carnitine Ester in the cytosol. Production of Hexadecanedioylcarnitine, encoded by CPT1A or CPT1C or CPT1B. PMID 20173117.
- Hexadecanedioic Acid Mono-L-Carnitine Ester [cytosol] => Hexadecanedioic Acid Mono-L-Carnitine Ester [extracellular]. Transport of Hexadecanedioic Acid Mono-L-Carnitine Ester into Extra Cellular Space, no gene assigned. PMID 2064600. Closed in the default model.
- L-carnitine + 3-Hydroxyhexadecanoyl Coenzyme A <=> CoA + 3-Hydroxyhexadecanoylcarnitine in the cytosol. Production of 3-Hydroxyhexadecanoylcarnitinec, encoded by CPT1A or CPT1C or CPT1B. PMID 15794660.
- 3-Hydroxyhexadecanoylcarnitine [cytosol] => 3-Hydroxyhexadecanoylcarnitine [extracellular]. Transport of 3-Hydroxyhexadecanoyl Carnitine into Extra Cellular Space, no gene assigned. PMID 19720082. Closed in the default model.
- L-carnitine + 3-Hydroxyoctadecadienoyl Coenzyme A <=> CoA + 3-Hydroxyoctadecadienoylcarnitine in the cytosol. Production of 3-Hydroxyoctadecadienoylcarnitine, encoded by CPT1A or CPT1C or CPT1B. PMID 15794660.
- 3-Hydroxyoctadecadienoylcarnitine [cytosol] => 3-Hydroxyoctadecadienoylcarnitine [extracellular]. Transport of 3-Hydroxyoctadecadienoyl Carnitine into Extra Cellular Space, no gene assigned. Closed in the default model.
- L-carnitine + (S)-3-Hydroxyoctadecanoyl Coenzyme A <=> CoA + 3-Hydroxyoctadecanoyl Carnitine in the cytosol. Production of 3-Hydroxyoctadecanoylcarnitine, encoded by CPT1A or CPT1C or CPT1B. PMID 7977144.
- 3-Hydroxyoctadecanoyl Carnitine [cytosol] => 3-Hydroxyoctadecanoyl Carnitine [extracellular]. Transport of 3-Hydroxyoctadecanoyl Carnitine into Extra Cellular Space, no gene assigned. PMID 19720082. Closed in the default model.
- L-carnitine + (R)-3-hydroxybutanoyl-CoA <=> CoA + 3-Hydroxy Butyryl Carnitine in the cytosol. Production of 3-Hydroxybytyryl Carnitinec, encoded by CPT1A or CPT1C or CPT1B. PMID 17442642.
- 3-Hydroxy Butyryl Carnitine [cytosol] => 3-Hydroxy Butyryl Carnitine [extracellular]. Transport of 3-Hydroxy Butyryl Carnitine into Extra Cellular Space, no gene assigned. PMID 20157782, 17347912, 11489939. Closed in the default model.
- L-carnitine + isovaleryl-CoA <=> CoA + Isovaleryl Carnitine in the cytosol. Production of Isovalerylcarnitine, encoded by CPT1A or CPT1C or CPT1B. PMID 20807522, 20591710.
- Isovaleryl Carnitine [cytosol] => Isovaleryl Carnitine [extracellular]. Transport of Isovaleryl Carnitine into the Extra Cellular Space, no gene assigned. PMID 19720082. Closed in the default model.
- L-carnitine + tiglyl-CoA <=> CoA + Tiglyl Carnitine in the cytosol. Production of Tiglylcarnitine, encoded by CPT1A or CPT1C or CPT1B. PMID 8930414, 14518824.
- Tiglyl Carnitine [cytosol] => Tiglyl Carnitine [extracellular]. Transport of Tiglyl Carnitine into the Extra Cellular Fluid, no gene assigned. PMID 20157782. Closed in the default model.
- hexanoyl-CoA + L-carnitine => CoA + Hexanoyl Carnitine in the cytosol. Production of Hexanoylcarnitine, encoded by CPT1A or CPT1C or CPT1B. PMID 8214594, 8496747, 8491807. Closed in the default model.
- Hexanoyl Carnitine [cytosol] => Hexanoyl Carnitine [extracellular]. Transport of Hexanoyl Carnitine into the Extra Cellular Fluid, no gene assigned. PMID 19720082. Closed in the default model.
- L-carnitine + Adipoyl Coenzyme A => CoA + Adipoyl Carnitine in the cytosol. Production of Adipoylcarnitine, encoded by CPT1A or CPT1C or CPT1B. Closed in the default model.
- Adipoyl Carnitine [peroxisome] <=> Adipoyl Carnitine [cytosol]. Transport of Adipoyl Carnitine into Cytosol, encoded by SLC25A20. PMID 18264800.
- Adipoyl Carnitine [cytosol] => Adipoyl Carnitine [extracellular]. Transport of Adipoyl Carnitine into the Extra Cellular Fluid, no gene assigned. PMID 19720082. Closed in the default model.
- L-carnitine + Suberyl Coenzyme A => CoA + Suberyl Carnitine in the cytosol. Production of Suberylcarnitine, encoded by CPT1A or CPT1C or CPT1B. Closed in the default model.
- Suberyl Carnitine [cytosol] => Suberyl Carnitine [extracellular]. Transport of Suberyl Carnitine into the Extra Cellular Space, no gene assigned. PMID 6959231. Closed in the default model.
- Suberyl Carnitine [peroxisome] <=> Suberyl Carnitine [cytosol]. Transport of Suberyl Carnitine into Cytosol, encoded by SLC25A20. PMID 18264800.
- L-carnitine + Dodecanedioyl Coenzyme A => CoA + Dodecanedioyl Carnitine in the cytosol. Formation of Dodecanedioyl Carnitine, encoded by CPT1A or CPT1C or CPT1B. PMID 16146704. Closed in the default model.
- Dodecanedioyl Carnitine [cytosol] => Dodecanedioyl Carnitine [extracellular]. Excretion of Dodecanedioyl Carnitine, no gene assigned. PMID 16146704. Closed in the default model.
- Dodecanedioyl Carnitine [peroxisome] <=> Dodecanedioyl Carnitine [cytosol]. Transport of Dodecanedioyl Carnitine into Cytosol, encoded by SLC25A20. PMID 18264800.
- L-carnitine + malonyl-CoA => CoA + Malonyl Carnitine in the cytosol. Malonylcoa->Malonylcarnitine, encoded by CPT1A or CPT1C or CPT1B. PMID 12651823, 18192268. Closed in the default model.
- Malonyl Carnitine [cytosol] => Malonyl Carnitine [extracellular]. Transport of Malonyl Carnitine into Extra Cellular Space, no gene assigned. PMID 19720082. Closed in the default model.
- L-carnitine + succinyl-CoA <=> CoA + Succinyl Carnitine in the cytosol. Succ->C4Dcc, encoded by CPT1A or CPT1C or CPT1B. PMID 15060085.
- Succinyl Carnitine [peroxisome] <=> Succinyl Carnitine [cytosol]. Transport of Succinyl Carnitine into Cytosol, encoded by SLC25A20. PMID 18264800.
- Succinyl Carnitine [cytosol] => Succinyl Carnitine [extracellular]. Transport of Succinyl Carnitine into the Extra Cellular Space, no gene assigned. PMID 9266369. Closed in the default model.
- H+ + L-carnitine + glutaryl-CoA <=> CoA + Glutaryl Carnitine in the cytosol. Production of Glutaryl Carnitine, encoded by CPT1A or CPT1C or CPT1B. PMID 16602100.
- Glutaryl Carnitine [cytosol] => Glutaryl Carnitine [extracellular]. Transport of Glutaryl Carnitine into the Extra Cellular Fluid, no gene assigned. PMID 19720082. Closed in the default model.
- L-carnitine + 3-Hydroxyisovaleryl Coenzyme A <=> CoA + 3-Hydroxy-Isovaleryl Carnitine in the cytosol. (3-Hydroxyisovalerylcoa->3-Hydroxyisovalerylcarnitine), encoded by CPT1A or CPT1C or CPT1B. PMID 8582058.
- 3-Hydroxy-Isovaleryl Carnitine [cytosol] => 3-Hydroxy-Isovaleryl Carnitine [extracellular]. Transport of 3-Hydroxy-Isovaleryl Carnitine into Extra Cellular Space, no gene assigned. PMID 19720082. Closed in the default model.
- L-carnitine + 11-Octadecenoyl Coenzyme A <=> CoA + 11-Octadecenoyl Carnitine in the cytosol. Transport of 11-Octadecenoyl Carnitine into the Mitochondrial Matrix, encoded by CPT1A or CPT1C or CPT1B.
- 11-Octadecenoyl Carnitine [cytosol] <=> 11-Octadecenoyl Carnitine [mitochondria]. Transport of 11-Octadecenoyl Carnitine into the Mitochondrial Matrix, encoded by SLC25A20.
- CoA + 11-Octadecenoyl Carnitine <=> L-carnitine + 11-Octadecenoyl Coenzyme A in the mitochondria. Transport of 11-Octadecenoyl Carnitine into the Mitochondrial Matrix, encoded by CPT2.
- 5 CoA + 4 FAD + 5 H2O + 5 NAD+ + 11-Octadecenoyl Coenzyme A => 5 acetyl-CoA + 4 FADH2 + 5 H+ + 5 NADH + octanoyl-CoA in the mitochondria. Beta Oxidation Fatty Acid (EC 4.2.1.74), encoded by ACADM or ACADS. Closed in the default model.
- CoA + FAD + H2O + NAD+ + 11-Octadecenoyl Coenzyme A => acetyl-CoA + FADH2 + H+ + NADH + palmitoleoyl-CoA in the mitochondria. Fatty Acid Beta Oxidation (C18:1->C16:1), Mitochondrial, encoded by ACADVL and HADHA and HADHB. PMID 20195903, 20490924, 17143551.
- 4 CoA + 3 FAD + 4 H2O + 4 NAD+ + palmitoleoyl-CoA => 4 acetyl-CoA + 3 FADH2 + 4 H+ + 4 NADH + octanoyl-CoA in the mitochondria. Beta Oxidation Fatty Acid (EC 4.2.1.74), encoded by ACADM or ACADS. Closed in the default model.
- CoA + FAD + H2O + NAD+ + palmitoleoyl-CoA => acetyl-CoA + FADH2 + H+ + NADH + 7-Tetradecenoyl Coenzyme A in the mitochondria. Fatty Acid Beta Oxidation (C16:1->C14:1), Mitochondrial, encoded by ACADVL and HADHA and HADHB. PMID 20195903, 20490924, 17143551.
- CoA + FAD + H2O + NAD+ + 7-Tetradecenoyl Coenzyme A => acetyl-CoA + FADH2 + H+ + NADH + 5-Dodecenoyl Coenzyme A in the mitochondria. Fatty Acid Beta Oxidation (C14:1->C12:1), Mitochondrial, encoded by ACADVL and HADHA and HADHB. PMID 20195903, 20490924, 17143551.
- CoA + FAD + H2O + NAD+ + 5-Dodecenoyl Coenzyme A => acetyl-CoA + FADH2 + H+ + NADH + trans-3-decenoyl-CoA in the mitochondria. Fatty Acid Beta Oxidation (C12:1->C10:1), Mitochondrial, encoded by ACADM and ECHS1 and HADH and ACAA2. PMID 20195903, 20490924, 17143551.
- FAD + H2O + 7-Tetradecenoyl Coenzyme A => FADH2 + 3-Hydroxy Tetradecenoyl-7 Coenzyme A in the mitochondria. Fatty Acid Beta Oxidation (C14:1->C14:1Oh), Mitochondrial, encoded by ACADVL and HADHA. PMID 21281499.
- 3-Hydroxy Tetradecenoyl-7 Coenzyme A [mitochondria] <=> 3-Hydroxy Tetradecenoyl-7 Coenzyme A [cytosol]. Transport of 3-Hydroxytetradecenoyl Coenzyme A from Mitochondria into Cytosol, encoded by DBI. PMID 20511713, 11859412, 16908521, 8001684.
- FAD + H2O + palmitoleoyl-CoA => FADH2 + 3-Hydroxyhexadecenoyl Coenzyme A in the mitochondria. Production of 3-Hydroxyhexadecenoylcoa, encoded by ACADVL and HADHA. PMID 9510849, 10657369.
- 3-Hydroxyhexadecenoyl Coenzyme A [mitochondria] <=> 3-Hydroxyhexadecenoyl Coenzyme A [cytosol]. Transport of 3-Hydroxyhexadecenoylcoa from Mitochondria into the Cytosol, encoded by DBI. PMID 20511713, 11859412, 16908521, 8001684.
- 5 CoA + 2 FAD + 5 H2O + linolenoyl-CoA + 5 NAD+ => 5 acetyl-CoA + 2 FADH2 + 5 H+ + 5 NADH + octanoyl-CoA in the mitochondria. Beta Oxidation of Fatty Acid (EC 4.2.1.74), encoded by ACADM or ACADS. Closed in the default model.
- CoA + FAD + H2O + linolenoyl-CoA + NAD+ => acetyl-CoA + FADH2 + H+ + NADH + 7,10,13-Hexadecatrienoyl Coenzyme A in the mitochondria. Fatty Acid Beta Oxidation (C18:3->C16:3), Mitochondrial, encoded by ACADVL and HADHA and HADHB. PMID 20195903, 20490924, 17143551.
- CoA + FAD + H2O + NAD+ + 7,10,13-Hexadecatrienoyl Coenzyme A => acetyl-CoA + FADH2 + H+ + NADH + 5,8,11-Tetradecatrienoyl Coenzyme A in the mitochondria. Fatty Acid Beta Oxidation (C16:3->C14:3), Mitochondrial, encoded by ACADVL and HADHA and HADHB. PMID 20195903, 20490924, 17143551.
- CoA + FAD + H2O + NAD+ + 5,8,11-Tetradecatrienoyl Coenzyme A => acetyl-CoA + FADH2 + H+ + NADH + 3,6,9-Dodecatrienoyl Coenzyme A in the mitochondria. Fatty Acid Beta Oxidation (C14:3->C12:3), Mitochondrial, encoded by ACADVL and HADHA and HADHB. PMID 20195903, 20490924, 17143551.
- 3,6,9-Dodecatrienoyl Coenzyme A => 2,6,9-Dodecatrienoyl Coenzyme A in the mitochondria. Isomerization (C12:3), Mitochondrial, encoded by ECI1. PMID 15351645.
- CoA + H2O + NAD+ + 2,6,9-Dodecatrienoyl Coenzyme A => acetyl-CoA + H+ + NADH + 4,7-Decadienoyl Coenzyme A in the mitochondria. Fatty Acid Beta Oxidation (C12:3->C10:2), Mitochondrial, encoded by ECHS1 and HADH and ACAA2. PMID 20195903, 20490924, 17143551.
- FAD + 4,7-Decadienoyl Coenzyme A => FADH2 + 2,4,7-Decatrienoyl Coenzyme A in the mitochondria. Fatty Acid Beta Oxidation (C10:2->C10:3), Mitochondrial, encoded by ACADM. PMID 15337167.
- H+ + NADPH + 2,4,7-Decatrienoyl Coenzyme A => NADP+ + 3,7-Decadienoyl Coenzyme A in the mitochondria. Fatty Acid Beta Oxidation (C10:3->C10:2), Mitochondrial, encoded by DECR1. PMID 7818482.
- 3,7-Decadienoyl Coenzyme A => 2,7-Decadienoyl Coenzyme A in the mitochondria. Isomerization (C10:2), Mitochondrial, encoded by ECI1. PMID 15351645.
- CoA + H2O + NAD+ + 2,7-Decadienoyl Coenzyme A => acetyl-CoA + H+ + NADH + 5-Octenoyl Coenzyme A in the mitochondria. Fatty Acid Beta Oxidation (C10:2->C8:1), Mitochondrial, encoded by ECHS1 and HADH and ACAA2. PMID 20195903, 20490924, 17143551.
- CoA + FAD + H2O + NAD+ + 5-Octenoyl Coenzyme A => acetyl-CoA + FADH2 + H+ + NADH + 3-Hexenoyl Coenzyme A in the mitochondria. Fatty Acid Beta Oxidation (C8:1->C6:1), Mitochondrial, encoded by ACADM and ECHS1 and HADH and ACAA2. PMID 20195903, 20490924, 17143551.
- 3-Hexenoyl Coenzyme A => (2E)-hexenoyl-CoA in the mitochondria. Isomerization (C6:1), Mitochondrial, encoded by ECI1. PMID 15351645.
- H2O + 7,10,13-Hexadecatrienoyl Coenzyme A => CoA + H+ + (Z,Z,Z)-7,10,13-Hexadecatrienoic Acid in the mitochondria. Hydrolysis of 7, 10, 13-Hexadecatrienoylcoa to 7, 10, 13-Hexadecatrienoic Acid (EC 3.1.2.2), encoded by ACOT7 or ACOT8 or ACOT13 or ACOT2. PMID 11755680. Closed in the default model.
- 5 CoA + 4 FAD + 5 H2O + 5 NAD+ + oleoyl-CoA => 5 acetyl-CoA + 4 FADH2 + 5 H+ + 5 NADH + octanoyl-CoA in the mitochondria. Beta Oxidation Fatty Acid (EC 4.2.1.74), encoded by ACADM or ACADS. Closed in the default model.
- ATP + CoA + Phytanate <=> AMP + phytanoyl-CoA + PPi in the cytosol. Fatty-Acid- Coenzyme A Ligase (EC 6.2.1.3), encoded by SLC27A2.
- ATP + CoA + butyrate => AMP + butyryl-CoA + PPi in the mitochondria. Fatty-Acid- Coenzyme A Ligase (Butanoate), Mitochondrial (EC 6.2.1.2), encoded by ACSM1. PMID 11470804, 3297476. Closed in the default model.
- 7 CoA + 7 FAD + 7 H2O + heptadecanoyl-CoA + 7 NAD+ => 7 acetyl-CoA + 7 FADH2 + 7 H+ + 7 NADH + propanoyl-CoA in the mitochondria. Beta Oxidation of Long Chain Fatty Acid (Odd Chain) (EC 1.3.99.3), encoded by ACADM. PMID 2565344. Closed in the default model.
- 5 CoA + 3 FAD + 5 H2O + linoleoyl-CoA + 5 NAD+ => 5 acetyl-CoA + 3 FADH2 + 5 H+ + 5 NADH + octanoyl-CoA in the mitochondria. Beta Oxidation of Fatty Acid (EC 4.2.1.74), encoded by ACADM or ACADS. Closed in the default model.
- (6Z,9Z)-octadecadienoyl-CoA + 5 CoA + 3 FAD + 5 H2O + 5 NAD+ => 5 acetyl-CoA + 3 FADH2 + 5 H+ + 5 NADH + octanoyl-CoA in the mitochondria. Beta Oxidation of Fatty Acid (EC 4.2.1.74), encoded by ACADM or ACADS. Closed in the default model.
- CoA + eicosanoyl-CoA + FAD + H2O + NAD+ => acetyl-CoA + FADH2 + H+ + NADH + stearoyl-CoA in the mitochondria. Beta Oxidation of Long Chain Fatty Acid (EC 4.2.1.74), encoded by ACADM or ACADS. Closed in the default model.
- CoA + FAD + H2O + NAD+ + stearoyl-CoA => acetyl-CoA + FADH2 + H+ + NADH + palmitoyl-CoA in the mitochondria. Beta Oxidation of Long Chain Fatty Acid (EC 1.3.99.3), encoded by ACADM or ACADS. PMID 2565344, 3035565. Closed in the default model.
- 7 CoA + 7 FAD + 7 H2O + 7 NAD+ + palmitoyl-CoA => 8 acetyl-CoA + 7 FADH2 + 7 H+ + 7 NADH in the mitochondria. Beta Oxidation of Long Chain Fatty Acid (EC 1.3.99.3), encoded by ACADM or ACADS. PMID 2565344, 3035565. Closed in the default model.
- 4 CoA + 4 FAD + 4 H2O + 4 NAD+ + palmitoyl-CoA => 4 acetyl-CoA + 4 FADH2 + 4 H+ + 4 NADH + octanoyl-CoA in the mitochondria. Beta Oxidation of Long Chain Fatty Acid (EC 4.2.1.74), encoded by ACADM or ACADS. Closed in the default model.
- NADP+ + palmitoyl-CoA => (2E)-hexadecenoyl-CoA + H+ + NADPH in the mitochondria. Trans-Hexadec-2-Enoyl Coenzyme A Reductase (EC 1.3.1.38), encoded by PECR or MECR. PMID 12654921. Closed in the default model.
- palmitoyl-CoA + ubiquinone => (2E)-hexadecenoyl-CoA + ubiquinol in the mitochondria. Palmitoyl Coenzyme A:Oxygen 2-Oxidoreductase (EC 1.3.99.3), encoded by ACADVL or ACOX3 or ACADL or ACADM or ACOX1. PMID 17603022, 1774065, 3597357, 6240978, 7876265. Closed in the default model.
- CoA + FAD + H2O + NAD+ + palmitoyl-CoA => acetyl-CoA + FADH2 + H+ + myristoyl-CoA + NADH in the mitochondria. Fatty Acid Beta Oxidation (C16->C14), Mitochondrial, encoded by ACADVL and HADHA and HADHB. PMID 20195903, 20490924, 17143551.
- 6 CoA + 6 FAD + 6 H2O + myristoyl-CoA + 6 NAD+ => 7 acetyl-CoA + 6 FADH2 + 6 H+ + 6 NADH in the mitochondria. Beta Oxidation of Long Chain Fatty Acid (EC 1.3.99.3), encoded by ACADM or ACADS. PMID 2565344. Closed in the default model.
- myristoyl-CoA + NADP+ <=> (2E)-tetradecenoyl-CoA + H+ + NADPH in the mitochondria. Trans-Tetradec-2-Enoyl Coenzyme A Reductase (EC 1.3.1.38), encoded by PECR or MECR. PMID 12654921.
- myristoyl-CoA + ubiquinone => (2E)-tetradecenoyl-CoA + ubiquinol in the mitochondria. Acyl-CoA Oxidase (EC 1.3.3.6), encoded by ACOX3 or ACOX1. PMID 17603022, 1774065, 3597357, 6240978, 7876265. Closed in the default model.
- CoA + FAD + H2O + myristoyl-CoA + NAD+ => acetyl-CoA + FADH2 + H+ + lauroyl-CoA + NADH in the mitochondria. Fatty Acid Beta Oxidation (C14->C12), Mitochondrial, encoded by ACADVL and HADHA and HADHB. PMID 20195903, 20490924, 17143551.
- lauroyl-CoA + NADP+ => (2E)-dodecenoyl-CoA + H+ + NADPH in the mitochondria. Trans-Dodec-2-Enoyl Coenzyme A Reductase (EC 1.3.1.38), encoded by PECR or MECR. PMID 12654921. Closed in the default model.
- lauroyl-CoA + ubiquinone => (2E)-dodecenoyl-CoA + ubiquinol in the mitochondria. Acyl-CoA Oxidase (EC 1.3.3.6), encoded by ACOX3 or ACOX1. PMID 17603022, 1774065, 3597357, 6240978, 7876265. Closed in the default model.
- CoA + FAD + H2O + lauroyl-CoA + NAD+ => acetyl-CoA + decanoyl-CoA + FADH2 + H+ + NADH in the mitochondria. Fatty Acid Beta Oxidation (C12->C10), Mitochondrial, encoded by ACADM and ECHS1 and HADH and ACAA2. PMID 20195903, 20490924, 17143551.
- decanoyl-CoA + NADP+ => (2E)-decenoyl-CoA + H+ + NADPH in the mitochondria. Trans-Dec-2-Enoyl Coenzyme A Reductase (EC 1.3.1.38), encoded by PECR or MECR. PMID 12654921. Closed in the default model.
- (2E)-decenoyl-CoA + CoA + H2O + NAD+ => acetyl-CoA + H+ + NADH + octanoyl-CoA in the mitochondria. Fatty Acid Beta Oxidation (C10:1->C8), Mitochondrial, encoded by ECHS1 and HADH and ACAA2. PMID 20195903, 20490924, 17143551.
- decanoyl-CoA + ubiquinone => (2E)-decenoyl-CoA + ubiquinol in the mitochondria. Acyl-CoA Oxidase (EC 1.3.3.6), encoded by ACOX3 or ACOX1. PMID 17603022, 1774065, 3597357, 6240978, 7876265. Closed in the default model.
- decanoyl-CoA + FAD + H2O => (S)-hydroxydecanoyl-CoA + FADH2 in the mitochondria. Fatty Acid Beta Oxidation (C10->Ohc10), Mitochondrial, encoded by ACADM and ECHS1. PMID 1730577, 1912723, 7318031.
- (S)-hydroxydecanoyl-CoA [mitochondria] <=> (S)-hydroxydecanoyl-CoA [cytosol]. Transport of (S)-3-Hydroxydecanoyl Coenzyme A from Mitochondria into the Cytosol, encoded by DBI. PMID 20511713, 11859412, 16908521, 8001684.
- CoA + decanoyl-CoA + FAD + H2O + NAD+ => acetyl-CoA + FADH2 + H+ + NADH + octanoyl-CoA in the mitochondria. Fatty Acid Beta Oxidation (C10->C8), Mitochondrial, encoded by ACADM and ECHS1 and HADH and ACAA2. PMID 20195903, 20490924, 17143551.
- FAD + H2O + lauroyl-CoA => (S)-3-hydroxydodecanoyl-CoA + FADH2 in the mitochondria. Fatty Acid Beta Oxidation (C12->Ohc12), Mitochondrial, encoded by ACADM and ECHS1. PMID 1730577.
- (S)-3-hydroxydodecanoyl-CoA [mitochondria] <=> (S)-3-hydroxydodecanoyl-CoA [cytosol]. Transport of (S)-3-Hydroxydodecanoyl Coenzyme A from Mitochondria into the Cytosol, encoded by DBI. PMID 20511713, 11859412, 16908521, 8001684.
- FAD + H2O + myristoyl-CoA => (S)-3-hydroxytetradecanoyl-CoA + FADH2 in the mitochondria. Fatty Acid Beta Oxidation (C14->C14Oh), Mitochondrial, encoded by ACADVL and HADHA. PMID 11427448.